Pathway: Base excision repair - Pseudomonas sp. NC02
KEGG pathway psnc03410
Organism: Pseudomonas sp. NC02 (Prokaryotes > Bacteria > other Gammaproteobacteria > Pseudomonas)
The steps and any description are KEGG's general ones. This genome's genes are matched to them by orthology.
Only part of this genome's gene assignments is listed here.
Class: Genetic Information Processing > Replication and repair

Genes:
xth (C0058_15265): (GenBank) exodeoxyribonuclease III [K01142; EC 3.1.11.2]
C0058_21345: exodeoxyribonuclease III [K01142; EC 3.1.11.2]
C0058_31735: exodeoxyribonuclease III [K01142; EC 3.1.11.2]
C0058_00065: DNA-3-methyladenine glycosylase I [K01246; EC 3.2.2.20]
C0058_18465: DNA-3-methyladenine glycosylase I [K01246; EC 3.2.2.20]
C0058_25300: DNA-3-methyladenine glycosylase 2 family protein [K01247; EC 3.2.2.21]
C0058_08460: DNA ligase (NAD(+)) LigA [K01972; EC 6.5.1.2]
C0058_30295: NAD-dependent DNA ligase LigB [K01972; EC 6.5.1.2]
C0058_00410: DNA polymerase I [K02335; EC 2.7.7.7]
C0058_01610: A\/G-specific adenine glycosylase [K03575; EC 3.2.2.31]
C0058_07235: uracil-DNA glycosylase [K03648; EC 3.2.2.27]
C0058_10130: G\/U mismatch-specific DNA glycosylase [K03649; EC 3.2.2.28]
C0058_28620: DNA-3-methyladenine glycosylase [K03652; EC 3.2.2.21]
recJ (C0058_05870): single-stranded-DNA-specific exonuclease [K07462; EC 3.1.-.-]
C0058_30730: bifunctional DNA-formamidopyrimidine glycosylase\/DNA-(apurinic or apyrimidinic site) lyase [K10563; EC 3.2.2.23, 4.2.99.18]
nth (C0058_26240): (GenBank) endonuclease III [K10773; EC 3.2.2.-, 4.2.99.18]
